Drug metabolism in Helicobacter pylori GAM83Bi
Subsystem of AGORA2 Helicobacter pylori GAM83Bi, a genome-scale metabolic model of Helicobacter pylori GAM83Bi, version 2.01. It holds 4 reactions and 2 genes.
Reactions are grouped by the subsystem they have in other AGORA2 strains.

1. Chloramphenicol Microbiota nitroreduction (CAP_NR)
   Chloramphenicol + proton + Nicotinamide adenine dinucleotide phosphate - reduced <-> Water + Nicotinamide adenine dinucleotide phosphate + Nitrosochloramphenicol  (cytoplasm)
   Genes: 1159055.3.22.peg or 1159055.3.23.peg

2. Cytochrome Cbb3 oxidase (Ubiquinol), periplasmatic (CCOuqpp)
   4 proton [cytoplasm] + 0.5 O2 [cytoplasm] + Ubiquinol-8 [cytoplasm] -> Water [cytoplasm] + 4 proton [periplasm] + Ubiquinone-8 [cytoplasm]

3. Clonazepam Microbiota nitroreduction (CZP_NR)
   Clonazepam + 3 proton + 3 Nicotinamide adenine dinucleotide phosphate - reduced <-> 7-Aminoclonazepam + 2 Water + 3 Nicotinamide adenine dinucleotide phosphate  (cytoplasm)
   Genes: 1159055.3.22.peg or 1159055.3.23.peg

4. Nitrazepam Microbiota nitroreduction (NZP_NR)
   3 proton + 3 Nicotinamide adenine dinucleotide phosphate - reduced + Nitrazepam, Benzalin, Neozepam <-> 7-Amino Nitrozepam + 2 Water + 3 Nicotinamide adenine dinucleotide phosphate  (cytoplasm)
   Genes: 1159055.3.22.peg or 1159055.3.23.peg